A KEGG organism pathway
Organism: Yersinia pestis Nepal516 (biovar Antiqua) (Prokaryotes > Bacteria > Enterobacteria > Yersinia)
Genes are placed on KEGG's reference pathway by orthology. The organism may not use every step.

[Reaction sequence 1]
1) UDP-glucose => UDP-glucuronate. UDP-glucose + H2O + 2 NAD+ <=> UDP-glucuronate + 2 NADH + 2 H+ (R00286, EC 1.1.1.22). Catalysed by UDPglucose 6-dehydrogenase: YPN_1641.
2) UDP-glucuronate => UDP-L-Ara4O. UDP-glucuronate + NAD+ <=> UDP-L-Ara4O + CO2 + NADH + H+ (R07658, EC 1.1.1.305). Catalysed by UDP-4-amino-4-deoxy-L-arabinose formyltransferase / UDP-glucuronic acid dehydrogenase (UDP-4-keto-hexauronic acid decarboxylating): YPN_1874.
3) UDP-L-Ara4O => UDP-L-Ara4N. UDP-L-Ara4O + L-Glutamate <=> UDP-L-Ara4N + 2-Oxoglutarate (R07659, EC 2.6.1.87). Catalysed by UDP-4-amino-4-deoxy-L-arabinose-oxoglutarate aminotransferase: YPN_1876.
4) UDP-L-Ara4N => UDP-L-Ara4FN. 10-Formyltetrahydrofolate + UDP-L-Ara4N <=> Tetrahydrofolate + UDP-L-Ara4FN (R07660, EC 2.1.2.13). Catalysed by UDP-4-amino-4-deoxy-L-arabinose formyltransferase / UDP-glucuronic acid dehydrogenase (UDP-4-keto-hexauronic acid decarboxylating): YPN_1874.
5) UDP-L-Ara4FN => Undecaprenyl phosphate alpha-L-Ara4FN. UDP-L-Ara4FN + di-trans,poly-cis-Undecaprenyl phosphate <=> Undecaprenyl phosphate alpha-L-Ara4FN + UDP (R07661, EC 2.4.2.53). Catalysed by undecaprenyl-phosphate 4-deoxy-4-formamido-L-arabinose transferase: YPN_1875.
6) Undecaprenyl phosphate alpha-L-Ara4FN => Undecaprenyl phosphate alpha-L-Ara4N. Undecaprenyl phosphate alpha-L-Ara4FN + H2O <=> Undecaprenyl phosphate alpha-L-Ara4N + Formate (R07662, EC 3.5.1.-). Catalysed by undecaprenyl phosphate-alpha-L-ara4FN deformylase: YPN_1873.

[Reaction sequence 2]
1) Sedoheptulose 7-phosphate <=> D-glycero-beta-D-manno-Heptose 7-phosphate (R05645, EC 5.3.1.28). Catalysed by D-sedoheptulose 7-phosphate isomerase: YPN_0851.
2) D-glycero-beta-D-manno-Heptose 7-phosphate => D-glycero-beta-D-manno-Heptose 1,7-bisphosphate. ATP + D-glycero-beta-D-manno-Heptose 7-phosphate <=> ADP + D-glycero-beta-D-manno-Heptose 1,7-bisphosphate (R05646, EC 2.7.1.167). Catalysed by D-beta-D-heptose 7-phosphate kinase / D-beta-D-heptose 1-phosphate adenosyltransferase: YPN_0514.
3) D-glycero-beta-D-manno-Heptose 1,7-bisphosphate => D-glycero-beta-D-manno-Heptose 1-phosphate. D-glycero-beta-D-manno-Heptose 1,7-bisphosphate + H2O <=> D-glycero-beta-D-manno-Heptose 1-phosphate + Orthophosphate (R05647, EC 3.1.3.82). Catalysed by D-glycero-D-manno-heptose 1,7-bisphosphate phosphatase: YPN_2925.
4) D-glycero-beta-D-manno-Heptose 1-phosphate => ADP-D-glycero-beta-D-manno-heptose. ATP + D-glycero-beta-D-manno-Heptose 1-phosphate <=> Diphosphate + ADP-D-glycero-beta-D-manno-heptose (R05644, EC 2.7.7.70). Catalysed by D-beta-D-heptose 7-phosphate kinase / D-beta-D-heptose 1-phosphate adenosyltransferase: YPN_0514.
5) ADP-D-glycero-beta-D-manno-heptose <=> ADP-L-glycero-beta-D-manno-heptose (R05176, EC 5.1.3.20). Catalysed by ADP-L-glycero-D-manno-heptose 6-epimerase: YPN_3792.

[Reaction sequence 3]
1) D-Ribulose 5-phosphate <=> D-Arabinose 5-phosphate. D-Arabinose 5-phosphate <=> D-Ribulose 5-phosphate (R01530, EC 5.3.1.13). Catalysed by arabinose-5-phosphate isomerase: YPN_3459.
2) D-Arabinose 5-phosphate => 3-Deoxy-D-manno-octulosonate 8-phosphate. 3-Deoxy-D-manno-octulosonate 8-phosphate + Orthophosphate <=> Phosphoenolpyruvate + D-Arabinose 5-phosphate + H2O (R03254, EC 2.5.1.55). Catalysed by 2-dehydro-3-deoxyphosphooctonate aldolase (KDO 8-P synthase): YPN_1503.
3) 3-Deoxy-D-manno-octulosonate 8-phosphate => 3-Deoxy-D-manno-octulosonate. 3-Deoxy-D-manno-octulosonate 8-phosphate + H2O <=> 3-Deoxy-D-manno-octulosonate + Orthophosphate (R03350, EC 3.1.3.45). Catalysed by 3-deoxy-D-manno-octulosonate 8-phosphate phosphatase (KDO 8-P phosphatase): YPN_3460.
4) 3-Deoxy-D-manno-octulosonate => CMP-3-deoxy-D-manno-octulosonate. CTP + 3-Deoxy-D-manno-octulosonate <=> Diphosphate + CMP-3-deoxy-D-manno-octulosonate (R03351, EC 2.7.7.38). Catalysed by 3-deoxy-manno-octulosonate cytidylyltransferase (CMP-KDO synthetase): YPN_2577.

[Reaction sequence 4]
1) D-Glucose 1-phosphate => dTDP-glucose. dTTP + D-Glucose 1-phosphate <=> Diphosphate + dTDP-glucose (R02328, EC 2.7.7.24). Catalysed by glucose-1-phosphate thymidylyltransferase: YPN_0102.
2) dTDP-glucose => dTDP-4-oxo-6-deoxy-D-glucose. dTDP-glucose <=> dTDP-4-oxo-6-deoxy-D-glucose + H2O (R06513, EC 4.2.1.46). Catalysed by dTDP-glucose 4,6-dehydratase: YPN_0101.
3) dTDP-4-oxo-6-deoxy-D-glucose => dTDP-4-amino-4,6-dideoxy-D-galactose. dTDP-4-amino-4,6-dideoxy-D-galactose + 2-Oxoglutarate <=> dTDP-4-oxo-6-deoxy-D-glucose + L-Glutamate (R04438, EC 2.6.1.59). Catalysed by dTDP-4-amino-4,6-dideoxygalactose transaminase: YPN_0104.
4) dTDP-4-amino-4,6-dideoxy-D-galactose => dTDP-4-acetamido-4,6-dideoxy-alpha-D-galactose. Acetyl-CoA + dTDP-4-amino-4,6-dideoxy-D-galactose <=> CoA + dTDP-4-acetamido-4,6-dideoxy-alpha-D-galactose (R10142, EC 2.3.1.210). Catalysed by dTDP-4-amino-4,6-dideoxy-D-galactose acyltransferase: YPN_0103.

[Reaction sequence 5]
1) GDP-mannose => GDP-4-dehydro-6-deoxy-D-mannose. GDP-mannose <=> GDP-4-dehydro-6-deoxy-D-mannose + H2O (R00888, EC 4.2.1.47). Catalysed by GDPmannose 4,6-dehydratase: YPN_0985, YPN_0986.
2) GDP-4-dehydro-6-deoxy-D-mannose => GDP-L-fucose. GDP-L-fucose + NADP+ <=> GDP-4-dehydro-6-deoxy-D-mannose + NADPH + H+ (R05692, EC 1.1.1.271). Catalysed by GDP-L-fucose synthase: YPN_0987.

[Reaction sequence 6]
1) UDP-N-acetyl-alpha-D-glucosamine <=> UDP-N-acetyl-D-mannosamine (R00420, EC 5.1.3.14). Catalysed by UDP-N-acetylglucosamine 2-epimerase (non-hydrolysing): YPN_0099.
2) UDP-N-acetyl-D-mannosamine => UDP-N-acetyl-D-mannosaminouronate. UDP-N-acetyl-D-mannosamine + 2 NAD+ + H2O <=> UDP-N-acetyl-D-mannosaminouronate + 2 NADH + 2 H+ (R03317, EC 1.1.1.336). Catalysed by UDP-N-acetyl-D-mannosaminuronic acid dehydrogenase: YPN_0100.

[Reaction sequence 7 (genes listed for only part of it)]
1) D-Glucose 1-phosphate <=> CDP-glucose. CTP + D-Glucose 1-phosphate <=> Diphosphate + CDP-glucose (R00956, EC 2.7.7.33). Catalysed by glucose-1-phosphate cytidylyltransferase: YPN_0974.
2) CDP-glucose => CDP-4-dehydro-6-deoxy-D-glucose. CDP-glucose <=> CDP-4-dehydro-6-deoxy-D-glucose + H2O (R02426, EC 4.2.1.45). Catalysed by CDP-glucose 4,6-dehydratase: YPN_0976.
3) CDP-4-dehydro-6-deoxy-D-glucose => CDP-4-dehydro-3,6-dideoxy-D-glucose. CDP-4-dehydro-3,6-dideoxy-D-glucose + NAD+ + H2O <=> CDP-4-dehydro-6-deoxy-D-glucose + NADH + H+ (R03391, EC 1.17.1.1). Catalysed by CDP-4-dehydro-6-deoxyglucose reductase, E3: YPN_0973; CDP-4-dehydro-6-deoxyglucose reductase, E1: YPN_0977. Alternatively: CDP-4-dehydro-3,6-dideoxy-D-glucose + NADP+ + H2O <=> CDP-4-dehydro-6-deoxy-D-glucose + NADPH + H+ (R03392, EC 1.17.1.1). Catalysed by CDP-4-dehydro-6-deoxyglucose reductase, E3: YPN_0973; CDP-4-dehydro-6-deoxyglucose reductase, E1: YPN_0977.
4) CDP-4-dehydro-3,6-dideoxy-D-glucose => CDP-3,6-dideoxy-D-glucose. CDP-3,6-dideoxy-D-glucose + NADP+ <=> CDP-4-dehydro-3,6-dideoxy-D-glucose + NADPH + H+ (R04265, EC 1.1.1.342). Catalysed by CDP-paratose synthetase: YPN_0978.
5) CDP-3,6-dideoxy-D-glucose <=> CDP-3,6-dideoxy-D-mannose. Reaction R04266. No gene is listed for this step.

[Reaction sequence 8 (genes listed for only part of it)]
1) Sedoheptulose 7-phosphate <=> D-glycero-alpha-D-manno-Heptose 7-phosphate (R09769, EC 5.3.1.28). Catalysed by D-sedoheptulose 7-phosphate isomerase: YPN_0851.
2) D-glycero-alpha-D-manno-Heptose 7-phosphate => D-glycero-alpha-D-manno-Heptose 1,7-bisphosphate. Reaction R09770. No gene is listed for this step.
3) D-glycero-alpha-D-manno-Heptose 1,7-bisphosphate => D-glycero-alpha-D-manno-Heptose 1-phosphate. D-glycero-alpha-D-manno-Heptose 1,7-bisphosphate + H2O <=> D-glycero-alpha-D-manno-Heptose 1-phosphate + Orthophosphate (R09771, EC 3.1.3.83). Catalysed by D-glycero-D-manno-heptose 1,7-bisphosphate phosphatase: YPN_2925.
4) D-glycero-alpha-D-manno-Heptose 1-phosphate => GDP-D-glycero-alpha-D-manno-heptose. Reaction R09772. No gene is listed for this step.

[Further reactions]
- N-Acetyl-D-mannosamine => N-Acetyl-D-mannosamine 6-phosphate. ATP + N-Acetyl-D-mannosamine <=> ADP + N-Acetyl-D-mannosamine 6-phosphate (R02705, EC 2.7.1.60). Catalysed by N-acylmannosamine kinase: YPN_1364.
- D-Mannose 1-phosphate <=> GDP-mannose. GTP + D-Mannose 1-phosphate <=> Diphosphate + GDP-mannose (R00885, EC 2.7.7.13). Catalysed by mannose-1-phosphate guanylyltransferase: YPN_0988.
- N-Acetylneuraminate => N-Acetyl-D-mannosamine. N-Acetylneuraminate <=> N-Acetyl-D-mannosamine + Pyruvate (R01811, EC 4.1.3.3). Catalysed by N-acetylneuraminate lyase: YPN_1361.
- D-Glucose 1-phosphate <=> UDP-glucose. UTP + D-Glucose 1-phosphate <=> Diphosphate + UDP-glucose (R00289, EC 2.7.7.9). Catalysed by UTP--glucose-1-phosphate uridylyltransferase: YPN_2440, YPN_2441.
- N-Acetyl-alpha-D-glucosamine 1-phosphate => UDP-N-acetyl-alpha-D-glucosamine. UTP + N-Acetyl-alpha-D-glucosamine 1-phosphate <=> Diphosphate + UDP-N-acetyl-alpha-D-glucosamine (R00416, EC 2.7.7.23). Catalysed by bifunctional UDP-N-acetylglucosamine pyrophosphorylase / glucosamine-1-phosphate N-acetyltransferase: YPN_3976.

The pathway described above: O-Antigen nucleotide sugar biosynthesis - Yersinia pestis Nepal516 (biovar Antiqua)
KEGG pathway ypn00541
Class: Metabolism > Glycan biosynthesis and metabolism

[Modules complete in this genome]
- CMP-KDO biosynthesis, ribulose-5P => CMP-KDO (M00063)
- ADP-LDmanHep biosynthesis, sedoheptulose-7P => ADP-LDmanHep (M00064)
- Und-P-alpha-L-Ara4N biosynthesis, UDP-Glc => UDP-L-Ara4FN => Und-P-alpha-L-Ara4N (M00761)
- GDP-L-Fuc biosynthesis, GDP-Man => GDP-L-Fuc (M01016)
- UDP-ManNAcA biosynthesis, UDP-GlcNAc => UDP-ManNAcA (M01014)
- dTDP-D-Fuc4NAc biosynthesis, Glc-1P => dTDP-D-Fuc4NAc (M01025)
